AGORA2 Clostridium sp SY8519: Pyrimidine synthesis
Organism: Clostridium sp SY8519
12 reactions and 24 genes.

1. Carbamoyl-Phosphate Synthase (Glutamine-Hydrolysing), EC 6.3.5.5
   2 ATP + L-glutamine + H2O + Bicarbonate → 2 ADP + Carbamoyl phosphate + L-glutamate + 2 H+ + phosphate  (cytosol)
   Genes: 1042156.4.1744_4.peg or 1042156.4.1745_1.peg

2. aspartate carbamoyltransferase, EC 2.1.3.2
   L-aspartate + Carbamoyl phosphate → N-Carbamoyl-L-aspartate + H+ + phosphate  (cytosol)
   Genes: 1042156.4.2683_5.peg

3. Dihydroorotase, EC 3.5.2.3
   (S)-dihydroorotate + H2O ⇌ N-Carbamoyl-L-aspartate + H+  (cytosol)
   Genes: 1042156.4.1487_6.peg or 1042156.4.528_6.peg

4. CTP Synthase (Glutamine), EC 6.3.4.2
   ATP + L-glutamine + H2O + UTP → ADP + CTP + L-glutamate + 2 H+ + phosphate  (cytosol)
   Genes: 1042156.4.375_19.peg

5. Fumarate dependent DHORD, EC 1.3.98.1
   (S)-dihydroorotate + Fumarate → Orotate + Succinate  (cytosol)
   Genes: 1042156.4.1482_8.peg or 1042156.4.1483_9.peg or 1042156.4.525_9.peg or 1042156.4.526_8.peg

6. Orotidine-5-phosphate pyrophosphate phosphoribosyltransferase, EC 2.4.2.10
   Orotate + 5-Phospho-alpha-D-ribose 1-diphosphate → Orotidine 5-phosphate + Diphosphate  (cytosol)
   Genes: 1042156.4.524_13.peg

7. Orotidine-5-Phosphate Decarboxylase, EC 4.1.1.23
   H+ + Orotidine 5-phosphate → CO2 + UMP  (cytosol)
   Genes: 1042156.4.527_14.peg

8. (S)-Dihydroorotateoxygen oxidoreductase, EC 1.3.3.1
   (S)-dihydroorotate + O2 → Hydrogen peroxide + Orotate  (cytosol)
   Genes: (1042156.7.peg.1510 or 1042156.7.peg.534) and (1042156.7.peg.1511 or 1042156.7.peg.533)

9. Uridine Kinase (ATP:Uridine), EC 2.7.1.213, 2.7.1.48
   ATP + Uridine → ADP + H+ + UMP  (cytosol)
   Genes: 1042156.7.peg.2590

10. uridine kinase (GTP:Uridine), EC 2.7.1.48
   GTP + Uridine → GDP + H+ + UMP  (cytosol)
   Genes: 1042156.7.peg.2590

11. uridine kinase (ITP:Uridine), EC 2.7.1.48
   ITP(3-) + Uridine → H+ + IDP(3-) + UMP  (cytosol)
   Genes: 1042156.7.peg.2590

12. yUMP synthetase, EC 4.2.1.70
   alpha-D-Ribose 5-phosphate + uracil ⇌ H2O + Pseudouridine 5-phosphate  (cytosol)
   Genes: ((1042156.7.peg.668 or 1042156.7.peg.1274) and 1042156.7.peg.2460) or (1042156.7.peg.2152 and (1042156.7.peg.1270 or 1042156.7.peg.2376) and 1042156.7.peg.2408)

Genes: 1042156.4.2683_5.peg, 1042156.4.1744_4.peg, 1042156.4.1745_1.peg, 1042156.4.375_19.peg, 1042156.4.1482_8.peg, 1042156.4.1483_9.peg, 1042156.4.525_9.peg, 1042156.4.526_8.peg, 1042156.7.peg.1510, 1042156.7.peg.534, 1042156.7.peg.1511, 1042156.7.peg.533, 1042156.4.1487_6.peg, 1042156.4.528_6.peg, 1042156.4.527_14.peg, 1042156.4.524_13.peg, 1042156.7.peg.2590, 1042156.7.peg.668, 1042156.7.peg.1274, 1042156.7.peg.2460, 1042156.7.peg.2152, 1042156.7.peg.1270, 1042156.7.peg.2376, 1042156.7.peg.2408